SRR9275130.asm1 (Gibbons-Lab/2021_microbiome_course_data): Transport, solvent extrusion
Organism: an organism or community that the file does not name
17 reactions and 7 genes.
The model file names no subsystems; reactions are grouped by the subsystem or pathway that their identifiers have in BiGG, VMH, KEGG or MetaCyc, so a group may be only a fragment of its pathway.

reaction | equation | compartment | EC | gene rule | PMID
APCt5: Ampicilin  transport out via proton antiport TtgABC system  cytoplasmexternal | Ampicillin [cytosol] + H+ [periplasm] => Ampicillin [extracellular space] + H+ [cytosol] | several | - | k141_39_6 or (k141_190_44 and k141_190_45 and k141_308_110) | -
APCt6: Ampicilin  transport out via proton antiport TtgABC system  periplasmexternal | Ampicillin [periplasm] + H+ [periplasm] => Ampicillin [extracellular space] + H+ [cytosol] | several | - | k141_39_6 or (k141_190_44 and k141_190_45 and k141_308_110) | -
CMt2ex: Chloramphenicol extrusion | Chloramphenicol [cytosol] + H+ [periplasm] => Chloramphenicol [extracellular space] + H+ [cytosol] | several | - | k141_39_6 or (k141_190_44 and k141_190_45 and k141_308_110) | -
CMtexabc: Chloramphenicol extrusion via ABC system | ATP [cytosol] + Chloramphenicol [cytosol] + H2O [cytosol] => ADP [cytosol] + Chloramphenicol [extracellular space] + H+ [cytosol] + Phosphate [cytosol] | several | - | k141_249_25 | -
FALDep: Formaldehyde extrusion pump | Formaldehyde [cytosol] + H+ [periplasm] => Formaldehyde [extracellular space] + H+ [cytosol] | several | - | k141_190_44 and k141_308_110 and k141_308_29 | -
FALDtpp2: Formaldehyde extrusion  pp | Formaldehyde [cytosol] + H+ [periplasm] => Formaldehyde [periplasm] + H+ [cytosol] | several | - | k141_17_29 | -
IND3ACtpp: Indole 3 acetic acid export  periplasm | H+ [periplasm] + Indole 3 acetate [cytosol] => H+ [cytosol] + Indole 3 acetate [periplasm] | several | - | - | -
INDOLEt5: Indole transport out via proton antiport  cytosolexternal | H+ [periplasm] + Indole [cytosol] => H+ [cytosol] + Indole [extracellular space] | several | - | k141_39_6 or (k141_190_44 and k141_190_45 and k141_308_110) | -
INDOLEt6: Indole transport out via proton antiport  periplasmexternal | H+ [periplasm] + Indole [periplasm] => H+ [cytosol] + Indole [extracellular space] | several | - | k141_39_6 or (k141_190_44 and k141_190_45 and k141_308_110) | -
MXYLt5: M xylene  transport out via proton antiport  cytosolexternal | H+ [periplasm] + M-Xylene [cytosol] => H+ [cytosol] + M-Xylene [extracellular space] | several | - | k141_39_6 or (k141_190_44 and k141_190_45 and k141_308_110) | -
MXYLt6: M xylene transport out via proton antiport  periplasmexternal | H+ [periplasm] + M-Xylene [periplasm] => H+ [cytosol] + M-Xylene [extracellular space] | several | - | k141_39_6 or (k141_190_44 and k141_190_45 and k141_308_110) | -
PEALtabc: Phenylethanol extrusiont via ABC system | ATP [cytosol] + H2O [cytosol] + Phenylethyl alcohol [cytosol] => ADP [cytosol] + H+ [cytosol] + Phenylethyl alcohol [extracellular space] + Phosphate [cytosol] | several | - | k141_249_25 | -
PXYLt5: P xylene  transport out via proton antiport  cytosolexternal | H+ [periplasm] + P-methyltoluene [cytosol] => H+ [cytosol] + P-methyltoluene [extracellular space] | several | - | k141_39_6 or (k141_190_44 and k141_190_45 and k141_308_110) | -
PXYLt6: P xylene transport out via proton antiport  periplasmexternal | H+ [periplasm] + P-methyltoluene [periplasm] => H+ [cytosol] + P-methyltoluene [extracellular space] | several | - | k141_39_6 or (k141_190_44 and k141_190_45 and k141_308_110) | -
TOLt5: Toluene  transport out via proton antiport  cytosolexternal | H+ [periplasm] + Toluene [cytosol] => H+ [cytosol] + Toluene [extracellular space] | several | - | k141_39_6 or (k141_190_44 and k141_190_45 and k141_308_110) | -
TOLt6: Toluene transport out via proton antiport  periplasmexternal | H+ [periplasm] + Toluene [periplasm] => H+ [cytosol] + Toluene [extracellular space] | several | - | k141_39_6 or (k141_190_44 and k141_190_45 and k141_308_110) | -
TTRCYCt5: Tetracycline transport via TtgABC  system | H+ [periplasm] + Tetracycline [cytosol] => H+ [cytosol] + Tetracycline [extracellular space] | several | - | k141_39_6 or (k141_190_44 and k141_190_45 and k141_308_110) | -